output (mishakula-group/BioEMMA_article): dipicolinate biosynthesis
Organism: an organism or community that the file does not name
3 reactions and 6 genes.

- ATP + L-Aspartate <-> ADP + 4-Phospho-L-aspartate in the cytosol. ATP:L-aspartate 4-phosphotransferase (EC 2.7.2.4), encoded by BJKHBEAE_01706 or BJKHBEAE_02311 or BJKHBEAE_03236.
- Phosphate + NADP + L-Aspartate4-semialdehyde <-> H+ + NADPH + 4-Phospho-L-aspartate in the cytosol. L-Aspartate-4-semialdehyde:NADP+ oxidoreductase (phosphorylating) (EC 1.2.1.11), encoded by BJKHBEAE_00985 or BJKHBEAE_02675.
- Pyruvate + L-Aspartate4-semialdehyde -> H2O + H+ + (2S,4S)-4-Hydroxy-2,3,4,5-tetrahydrodipicolinate in the cytosol. L-Aspartate-4-semialdehyde hydro-lyase (adding pyruvate and cyclizing) (EC 4.3.3.7), encoded by BJKHBEAE_01227.

Genes: BJKHBEAE_01706, BJKHBEAE_02311, BJKHBEAE_03236, BJKHBEAE_00985, BJKHBEAE_02675, BJKHBEAE_01227